A KEGG organism pathway
Organism: Mycoplasma aquilae (Prokaryotes > Bacteria > Mycoplasmatota > Mycoplasma)
Genes are placed on KEGG's reference pathway by orthology. The organism may not use every step.
Only part of this genome's gene assignments is listed here.

Reactions:
  Glycine <=> L-Serine. 5,10-Methylenetetrahydrofolate + Glycine + H2O <=> Tetrahydrofolate + L-Serine (R00945, EC 2.1.2.1). Catalysed by glycine hydroxymethyltransferase: glyA (ACM0IS_01750).
  L-Methionine <=> S-Adenosyl-L-methionine. Orthophosphate + Diphosphate + S-Adenosyl-L-methionine <=> ATP + L-Methionine + H2O (R00177, EC 2.5.1.6). Catalysed by S-adenosylmethionine synthetase: metK (ACM0IS_01765).
  Pyruvate <=> Phosphoenolpyruvate. ATP + Pyruvate <=> ADP + Phosphoenolpyruvate (R00200, EC 2.7.1.40). Catalysed by pyruvate kinase: pyk (ACM0IS_00510).
  2-Phospho-D-glycerate <=> Phosphoenolpyruvate. 2-Phospho-D-glycerate <=> Phosphoenolpyruvate + H2O (R00658, EC 4.2.1.11). Catalysed by enolase 1/2/3: eno (ACM0IS_00115).
  2-Phospho-D-glycerate <=> 3-Phospho-D-glycerate (R01518, EC 5.4.2.12). Catalysed by 2,3-bisphosphoglycerate-independent phosphoglycerate mutase: gpmI (ACM0IS_02245).
  Ammonia <=> L-Glutamine. L-Glutamine + H2O <=> L-Glutamate + Ammonia (R00256, EC 3.5.1.2). Catalysed by glutaminase: glsA (ACM0IS_03500).
  D-Fructose 1,6-bisphosphate <=> Glycerone phosphate + D-Glyceraldehyde 3-phosphate (R01068, EC 4.1.2.13). Catalysed by fructose-bisphosphate aldolase, class II: fba (ACM0IS_03185).
  D-Glyceraldehyde 3-phosphate <=> Glycerone phosphate (R01015, EC 5.3.1.1). Catalysed by triosephosphate isomerase (TIM): tpiA (ACM0IS_02865).
  D-Glyceraldehyde 3-phosphate <=> 3-Phospho-D-glyceroyl phosphate. D-Glyceraldehyde 3-phosphate + Orthophosphate + NAD+ <=> 3-Phospho-D-glyceroyl phosphate + NADH + H+ (R01061, EC 1.2.1.12). Catalysed by glyceraldehyde 3-phosphate dehydrogenase (phosphorylating): gap (ACM0IS_01585).
  D-Ribose 5-phosphate <=> D-Ribulose 5-phosphate (R01056, EC 5.3.1.6). Catalysed by ribose 5-phosphate isomerase B: ACM0IS_03015.
  Xanthosine 5'-phosphate <=> Xanthine. Xanthosine 5'-phosphate + Diphosphate <=> Xanthine + 5-Phospho-alpha-D-ribose 1-diphosphate (R02142, EC 2.4.2.8). Catalysed by hypoxanthine phosphoribosyltransferase: hpt (ACM0IS_03415).
  Xanthosine <=> Xanthine. Xanthosine + Orthophosphate <=> Xanthine + alpha-D-Ribose 1-phosphate (R02297, EC 2.4.2.1). Catalysed by purine-nucleoside phosphorylase: deoD (ACM0IS_02195).
  L-Asparagine <=> L-Aspartate. ATP + L-Aspartate + Ammonia <=> AMP + Diphosphate + L-Asparagine (R00483, EC 6.3.1.1). Catalysed by aspartate--ammonia ligase: asnA (ACM0IS_02915).

Other genes on the map:
  plsX (ACM0IS_02805): phosphate acyltransferase [K03621; EC 2.3.1.274]

This pathway is Biosynthesis of secondary metabolites - Mycoplasma aquilae.
KEGG pathway maql01110
Class: Pathway map
